# Microbial metabolism in diverse environments - Methanosarcina sp. Kolksee (part 1 of 2)
KEGG pathway mek01120
Organism: Methanosarcina sp. Kolksee (Prokaryotes > Archaea > Methanobacteriota > Methanosarcina)
The steps and any description are KEGG's general ones. This genome's genes are matched to them by orthology.
Class: Pathway map

## 2-Oxocarboxylic acid chain extension, 2-oxoglutarate => 2-oxoadipate => 2-oxopimelate => 2-oxosuberate (module M00608, complete in this genome)
1) 2-Oxoglutarate + Acetyl-CoA <=> (R)-2-Hydroxybutane-1,2,4-tricarboxylate. Acetyl-CoA + H2O + 2-Oxoglutarate <=> (R)-2-Hydroxybutane-1,2,4-tricarboxylate + CoA (R00271, EC 2.3.3.14). Catalysed by methanogen homocitrate synthase: MSKOL_2008.
2) (R)-2-Hydroxybutane-1,2,4-tricarboxylate <=> (Z)-But-1-ene-1,2,4-tricarboxylate. (R)-2-Hydroxybutane-1,2,4-tricarboxylate <=> (Z)-But-1-ene-1,2,4-tricarboxylate + H2O (R03444, EC 4.2.1.114). Catalysed by methanogen homoaconitase large subunit: MSKOL_1122; methanogen homoaconitase small subunit: MSKOL_0668, MSKOL_2220.
3) (Z)-But-1-ene-1,2,4-tricarboxylate <=> Homoisocitrate. Homoisocitrate <=> (Z)-But-1-ene-1,2,4-tricarboxylate + H2O (R04371, EC 4.2.1.114). Catalysed by methanogen homoaconitase large subunit: MSKOL_1122; methanogen homoaconitase small subunit: MSKOL_0668, MSKOL_2220.
Alternative to steps 2-3: (R)-2-Hydroxybutane-1,2,4-tricarboxylate <=> Homoisocitrate (R09720, EC 4.2.1.114). Catalysed by methanogen homoaconitase large subunit: MSKOL_1122; methanogen homoaconitase small subunit: MSKOL_0668, MSKOL_2220.
4) Homoisocitrate <=> 2-Oxoadipate. Homoisocitrate + NAD+ <=> 2-Oxoadipate + CO2 + NADH + H+ (R01934, EC 1.1.1.87). Catalysed by methanogen homoisocitrate dehydrogenase: MSKOL_0664.
5) 2-Oxoadipate + Acetyl-CoA <=> (R)-(Homo)2-citrate. 2-Oxoadipate + Acetyl-CoA + H2O <=> (R)-(Homo)2-citrate + CoA (R08331, EC 2.3.3.-). Catalysed by methanogen homocitrate synthase: MSKOL_2008.
6) (R)-(Homo)2-citrate <=> cis-(Homo)2-aconitate. (R)-(Homo)2-citrate <=> cis-(Homo)2-aconitate + H2O (R10392, EC 4.2.1.114). Catalysed by methanogen homoaconitase large subunit: MSKOL_1122; methanogen homoaconitase small subunit: MSKOL_0668, MSKOL_2220.
7) cis-(Homo)2-aconitate <=> (-)-threo-Iso(homo)2-citrate. cis-(Homo)2-aconitate + H2O <=> (-)-threo-Iso(homo)2-citrate (R10393, EC 4.2.1.114). Catalysed by methanogen homoaconitase large subunit: MSKOL_1122; methanogen homoaconitase small subunit: MSKOL_0668, MSKOL_2220.
Alternative to steps 6-7: (R)-(Homo)2-citrate <=> (-)-threo-Iso(homo)2-citrate (R10391, EC 4.2.1.114). Catalysed by methanogen homoaconitase large subunit: MSKOL_1122; methanogen homoaconitase small subunit: MSKOL_0668, MSKOL_2220.
8) (-)-threo-Iso(homo)2-citrate <=> 2-Oxopimelate. (-)-threo-Iso(homo)2-citrate + NAD+ <=> 2-Oxopimelate + CO2 + NADH + H+ (R08214, EC 1.1.1.-). Catalysed by methanogen homoisocitrate dehydrogenase: MSKOL_0664.
9) 2-Oxopimelate + Acetyl-CoA <=> (R)-(Homo)3-citrate. 2-Oxopimelate + Acetyl-CoA + H2O <=> (R)-(Homo)3-citrate + CoA (R08332, EC 2.3.3.-). Catalysed by methanogen homocitrate synthase: MSKOL_2008.
10) (R)-(Homo)3-citrate <=> cis-(Homo)3-aconitate. (R)-(Homo)3-citrate <=> cis-(Homo)3-aconitate + H2O (R10395, EC 4.2.1.114). Catalysed by methanogen homoaconitase large subunit: MSKOL_1122; methanogen homoaconitase small subunit: MSKOL_0668, MSKOL_2220.
11) cis-(Homo)3-aconitate <=> (-)-threo-Iso(homo)3-citrate. cis-(Homo)3-aconitate + H2O <=> (-)-threo-Iso(homo)3-citrate (R10396, EC 4.2.1.114). Catalysed by methanogen homoaconitase large subunit: MSKOL_1122; methanogen homoaconitase small subunit: MSKOL_0668, MSKOL_2220.
Alternative to steps 10-11: (R)-(Homo)3-citrate <=> (-)-threo-Iso(homo)3-citrate (R10394, EC 4.2.1.114). Catalysed by methanogen homoaconitase large subunit: MSKOL_1122; methanogen homoaconitase small subunit: MSKOL_0668, MSKOL_2220.
12) (-)-threo-Iso(homo)3-citrate <=> 2-Oxosuberate. (-)-threo-Iso(homo)3-citrate + NAD+ <=> 2-Oxosuberate + CO2 + NADH + H+ (R08215, EC 1.1.1.-). Catalysed by methanogen homoisocitrate dehydrogenase: MSKOL_0664.

## Methanogenesis, CO2 => methane (module M00567, complete in this genome)
1) CO2 <=> Formylmethanofuran. Formylmethanofuran + 2 Oxidized ferredoxin + H2O <=> Methanofuran + 2 Reduced ferredoxin + CO2 + 2 H+ (R03015, EC 1.2.7.12). Catalysed by formylmethanofuran dehydrogenase subunit A: MSKOL_0437, MSKOL_2691, MSKOL_3268; formylmethanofuran dehydrogenase subunit B: MSKOL_0436, MSKOL_1945, MSKOL_2694, MSKOL_2715, MSKOL_3271; formylmethanofuran dehydrogenase subunit C: MSKOL_0438, MSKOL_2692, MSKOL_3269; formylmethanofuran dehydrogenase subunit D: MSKOL_0435, MSKOL_1946, MSKOL_2693, MSKOL_3270; 4Fe-4S ferredoxin: MSKOL_1718, MSKOL_2690, MSKOL_3267; 4Fe-4S ferredoxin: MSKOL_1944; formylmethanofuran dehydrogenase subunit E: MSKOL_2689, MSKOL_3051, MSKOL_3266.
2) Formylmethanofuran <=> 5-Formyl-5,6,7,8-tetrahydromethanopterin. Formylmethanofuran + 5,6,7,8-Tetrahydromethanopterin <=> Methanofuran + 5-Formyl-5,6,7,8-tetrahydromethanopterin (R03390, EC 2.3.1.101). Catalysed by formylmethanofuran--tetrahydromethanopterin N-formyltransferase: MSKOL_3473.
3) 5-Formyl-5,6,7,8-tetrahydromethanopterin <=> 5,10-Methenyltetrahydromethanopterin. 5,10-Methenyltetrahydromethanopterin + H2O <=> 5-Formyl-5,6,7,8-tetrahydromethanopterin + H+ (R03464, EC 3.5.4.27). Catalysed by methenyltetrahydromethanopterin cyclohydrolase: MSKOL_1225.
4) 5,10-Methenyltetrahydromethanopterin <=> 5,10-Methylenetetrahydromethanopterin. 5,10-Methylenetetrahydromethanopterin + Coenzyme F420 + H+ <=> 5,10-Methenyltetrahydromethanopterin + Reduced coenzyme F420 (R04456, EC 1.5.98.1). Catalysed by methylenetetrahydromethanopterin dehydrogenase: MSKOL_0171.
5) 5,10-Methylenetetrahydromethanopterin <=> 5-Methyl-5,6,7,8-tetrahydromethanopterin. 5,10-Methylenetetrahydromethanopterin + Reduced coenzyme F420 <=> 5-Methyl-5,6,7,8-tetrahydromethanopterin + Coenzyme F420 (R04464, EC 1.5.98.2). Catalysed by 5,10-methylenetetrahydromethanopterin reductase: MSKOL_0657.
6) 5-Methyl-5,6,7,8-tetrahydromethanopterin + Coenzyme M => 2-(Methylthio)ethanesulfonate. 5-Methyl-5,6,7,8-tetrahydromethanopterin + Coenzyme M + 2 Sodium cation(side 1) <=> 5,6,7,8-Tetrahydromethanopterin + 2-(Methylthio)ethanesulfonate + 2 Sodium cation(side 2) (R04347, EC 7.2.1.4). Catalysed by tetrahydromethanopterin S-methyltransferase subunit A: MSKOL_0272, MSKOL_0388, MSKOL_0709; tetrahydromethanopterin S-methyltransferase subunit B: MSKOL_0271; tetrahydromethanopterin S-methyltransferase subunit C: MSKOL_0270; tetrahydromethanopterin S-methyltransferase subunit D: MSKOL_0269; tetrahydromethanopterin S-methyltransferase subunit E: MSKOL_0268; tetrahydromethanopterin S-methyltransferase subunit F: MSKOL_0273; tetrahydromethanopterin S-methyltransferase subunit G: MSKOL_0274; tetrahydromethanopterin S-methyltransferase subunit H: MSKOL_0275, MSKOL_0710.
7) 2-(Methylthio)ethanesulfonate + Coenzyme B <=> Methane + Coenzyme M 7-mercaptoheptanoylthreonine-phosphate heterodisulfide. Coenzyme B + 2-(Methylthio)ethanesulfonate <=> Coenzyme M 7-mercaptoheptanoylthreonine-phosphate heterodisulfide + Methane (R04541, EC 2.8.4.1). Catalysed by methyl-coenzyme M reductase alpha subunit: MSKOL_3374; methyl-coenzyme M reductase beta subunit: MSKOL_3378; methyl-coenzyme M reductase gamma subunit: MSKOL_3375.
8) Coenzyme M 7-mercaptoheptanoylthreonine-phosphate heterodisulfide <=> Coenzyme B + Coenzyme M. Coenzyme B + Coenzyme M + 2 Oxidized ferredoxin <=> Coenzyme M 7-mercaptoheptanoylthreonine-phosphate heterodisulfide + 2 Reduced ferredoxin + 2 H+ (R11931, EC 1.8.7.3). Catalysed by heterodisulfide reductase subunit A2: MSKOL_1717; heterodisulfide reductase subunit B2: MSKOL_3182; heterodisulfide reductase subunit C2: MSKOL_3183; heterodisulfide reductase subunit A1: MSKOL_2782; heterodisulfide reductase subunit B1: MSKOL_2780; heterodisulfide reductase subunit C1: MSKOL_2781. Alternatively: Coenzyme M 7-mercaptoheptanoylthreonine-phosphate heterodisulfide + Dihydromethanophenazine <=> Coenzyme B + Coenzyme M + Methanophenazine (R04540, EC 1.8.98.1). Catalysed by heterodisulfide reductase subunit D: MSKOL_2764; heterodisulfide reductase subunit E: MSKOL_2763. Alternatively: Coenzyme B + Coenzyme M + 2 Coenzyme F420 + 2 Reduced ferredoxin + 2 H+ <=> Coenzyme M 7-mercaptoheptanoylthreonine-phosphate heterodisulfide + 2 Reduced coenzyme F420 + 2 Oxidized ferredoxin (R11928, EC 1.8.98.4). Catalysed by heterodisulfide reductase subunit A2: MSKOL_1717; heterodisulfide reductase subunit B2: MSKOL_3182; heterodisulfide reductase subunit C2: MSKOL_3183. Alternatively: Coenzyme B + Coenzyme M + 2 Reduced ferredoxin + 2 H+ <=> Coenzyme M 7-mercaptoheptanoylthreonine-phosphate heterodisulfide + 2 Oxidized ferredoxin + 2 Hydrogen (R11943, EC 1.8.98.5). Catalysed by heterodisulfide reductase subunit A2: MSKOL_1717; heterodisulfide reductase subunit B2: MSKOL_3182; heterodisulfide reductase subunit C2: MSKOL_3183. Alternatively: Coenzyme B + Coenzyme M + 2 Reduced ferredoxin + 2 CO2 + 2 H+ <=> Coenzyme M 7-mercaptoheptanoylthreonine-phosphate heterodisulfide + 2 Oxidized ferredoxin + 2 Formate (R11944, EC 1.8.98.6). Catalysed by heterodisulfide reductase subunit A2: MSKOL_1717; heterodisulfide reductase subunit B2: MSKOL_3182; heterodisulfide reductase subunit C2: MSKOL_3183.

## Methanogenesis, acetate => methane (module M00357, complete in this genome)
1) Acetate <=> Acetyl phosphate. ATP + Acetate <=> ADP + Acetyl phosphate (R00315, EC 2.7.2.1). Catalysed by acetate kinase: MSKOL_2631.
2) Acetyl phosphate <=> Acetyl-CoA. Acetyl-CoA + Orthophosphate <=> CoA + Acetyl phosphate (R00230, EC 2.3.1.8). Catalysed by phosphate acetyltransferase: MSKOL_2630.
Alternative to steps 1-2: Acetate <=> Acetyl-CoA. ATP + Acetate + CoA <=> AMP + Diphosphate + Acetyl-CoA (R00235, EC 6.2.1.1). Catalysed by acetyl-CoA synthetase: MSKOL_1229.
3) Acetyl-CoA <=> 5-Methyl-5,6,7,8-tetrahydromethanopterin. Acetyl-CoA + 5,6,7,8-Tetrahydromethanopterin <=> CoA + 5-Methyl-5,6,7,8-tetrahydromethanopterin + CO (R09096). Catalysed by acetyl-CoA decarbonylase/synthase, CODH/ACS complex subunit beta: MSKOL_0965, MSKOL_3022; acetyl-CoA decarbonylase/synthase, CODH/ACS complex subunit delta: MSKOL_0963, MSKOL_3024; acetyl-CoA decarbonylase/synthase, CODH/ACS complex subunit gamma: MSKOL_0962, MSKOL_3025.
4) 5-Methyl-5,6,7,8-tetrahydromethanopterin + Coenzyme M => 2-(Methylthio)ethanesulfonate. Reaction R04347 (MSKOL_0272, MSKOL_0388, MSKOL_0709, MSKOL_0271, MSKOL_0270, MSKOL_0269, MSKOL_0268, MSKOL_0273, MSKOL_0274, MSKOL_0275, MSKOL_0710), as in step 6 of module M00567.
5) 2-(Methylthio)ethanesulfonate + Coenzyme B <=> Methane + Coenzyme M 7-mercaptoheptanoylthreonine-phosphate heterodisulfide. Reaction R04541 (MSKOL_3374, MSKOL_3378, MSKOL_3375), as in step 7 of module M00567.
6) Coenzyme M 7-mercaptoheptanoylthreonine-phosphate heterodisulfide <=> Coenzyme B + Coenzyme M. Reaction R11931 (MSKOL_1717, MSKOL_3182, MSKOL_3183, MSKOL_2782, MSKOL_2780, MSKOL_2781), as in step 8 of module M00567. Alternatively: Reaction R04540 (MSKOL_2764, MSKOL_2763), as in step 8 of module M00567. Alternatively: Reaction R11928 (MSKOL_1717, MSKOL_3182, MSKOL_3183), as in step 8 of module M00567. Alternatively: Reaction R11943 (MSKOL_1717, MSKOL_3182, MSKOL_3183), as in step 8 of module M00567. Alternatively: Reaction R11944 (MSKOL_1717, MSKOL_3182, MSKOL_3183), as in step 8 of module M00567.

## Methanogenesis, methylamine/dimethylamine/trimethylamine => methane (module M00563, complete in this genome)
1) Methylamine <=> 2-(Methylthio)ethanesulfonate. Methylamine + Coenzyme M <=> Ammonia + 2-(Methylthio)ethanesulfonate (R09998, EC 2.1.1.247, 2.1.1.248). Catalysed by [methyl-Co(III) methylamine-specific corrinoid protein]:coenzyme M methyltransferase: MSKOL_3324; methylamine---corrinoid protein Co-methyltransferase: MSKOL_1876, MSKOL_3326; monomethylamine corrinoid protein: MSKOL_1875, MSKOL_3325.
2) New starting compound: Dimethylamine <=> 2-(Methylthio)ethanesulfonate. Dimethylamine + Coenzyme M <=> 2-(Methylthio)ethanesulfonate + Methylamine (R09999, EC 2.1.1.247, 2.1.1.249). Catalysed by [methyl-Co(III) methylamine-specific corrinoid protein]:coenzyme M methyltransferase: MSKOL_3324; dimethylamine---corrinoid protein Co-methyltransferase: MSKOL_0466, MSKOL_1170, MSKOL_1883; dimethylamine corrinoid protein: MSKOL_0461, MSKOL_1171, MSKOL_1884.
3) New starting compound: Trimethylamine <=> 2-(Methylthio)ethanesulfonate. Trimethylamine + Coenzyme M <=> 2-(Methylthio)ethanesulfonate + Dimethylamine (R09124, EC 2.1.1.247, 2.1.1.250). Catalysed by [methyl-Co(III) methylamine-specific corrinoid protein]:coenzyme M methyltransferase: MSKOL_3324; trimethylamine---corrinoid protein Co-methyltransferase: MSKOL_0462; trimethylamine corrinoid protein: MSKOL_0463.
4) 2-(Methylthio)ethanesulfonate + Coenzyme B <=> Methane + Coenzyme M 7-mercaptoheptanoylthreonine-phosphate heterodisulfide. Reaction R04541 (MSKOL_3374, MSKOL_3378, MSKOL_3375), as in step 7 of module M00567.
5) Coenzyme M 7-mercaptoheptanoylthreonine-phosphate heterodisulfide <=> Coenzyme B. Reaction R11931 (MSKOL_1717, MSKOL_3182, MSKOL_3183, MSKOL_2782, MSKOL_2780, MSKOL_2781), as in step 8 of module M00567. Alternatively: Reaction R04540 (MSKOL_2764, MSKOL_2763), as in step 8 of module M00567. Alternatively: Reaction R11928 (MSKOL_1717, MSKOL_3182, MSKOL_3183), as in step 8 of module M00567. Alternatively: Reaction R11943 (MSKOL_1717, MSKOL_3182, MSKOL_3183), as in step 8 of module M00567. Alternatively: Reaction R11944 (MSKOL_1717, MSKOL_3182, MSKOL_3183), as in step 8 of module M00567.

## F420 biosynthesis, archaea (module M00378, complete in this genome)
1) 5-Amino-6-(1-D-ribitylamino)uracil <=> 5-Amino-5-(4-hydroxybenzyl)-6-(D-ribitylimino)-5,6-dihydrouracil. 5-Amino-6-(1-D-ribitylamino)uracil + L-Tyrosine + S-Adenosyl-L-methionine <=> 5-Amino-5-(4-hydroxybenzyl)-6-(D-ribitylimino)-5,6-dihydrouracil + Iminoglycine + L-Methionine + 5'-Deoxyadenosine (R12161, EC 2.5.1.147). Catalysed by 5-amino-6-(D-ribitylamino)uracil---L-tyrosine 4-hydroxyphenyl transferase: MSKOL_1452, MSKOL_1453.
2) 5-Amino-5-(4-hydroxybenzyl)-6-(D-ribitylimino)-5,6-dihydrouracil <=> 7,8-Didemethyl-8-hydroxy-5-deazariboflavin. 5-Amino-5-(4-hydroxybenzyl)-6-(D-ribitylimino)-5,6-dihydrouracil + S-Adenosyl-L-methionine <=> 7,8-Didemethyl-8-hydroxy-5-deazariboflavin + Ammonia + L-Methionine + 5'-Deoxyadenosine (R12162, EC 4.3.1.32). Catalysed by 7,8-didemethyl-8-hydroxy-5-deazariboflavin synthase: MSKOL_1454.
3) New starting compound: (2S)-2-Phospholactate <=> (2S)-Lactyl-2-diphospho-5'-guanosine. (2S)-2-Phospholactate + GTP <=> (2S)-Lactyl-2-diphospho-5'-guanosine + Diphosphate (R09397, EC 2.7.7.68). Catalysed by 2-phospho-L-lactate/phosphoenolpyruvate guanylyltransferase: MSKOL_1451.
4) (2S)-Lactyl-2-diphospho-5'-guanosine + 7,8-Didemethyl-8-hydroxy-5-deazariboflavin <=> Coenzyme F420-0. 7,8-Didemethyl-8-hydroxy-5-deazariboflavin + (2S)-Lactyl-2-diphospho-5'-guanosine <=> Coenzyme F420-0 + GMP (R09398, EC 2.7.8.28). Catalysed by LPPG:FO 2-phospho-L-lactate transferase: MSKOL_2569.
5) Coenzyme F420-0 <=> Coenzyme F420-1. Coenzyme F420-0 + GTP + L-Glutamate <=> Coenzyme F420-1 + GDP + Orthophosphate (R09399, EC 6.3.2.31). Catalysed by coenzyme F420-0:L-glutamate ligase / coenzyme F420-1:gamma-L-glutamate ligase: MSKOL_3335.
6) Coenzyme F420-1 <=> Coenzyme F420. Coenzyme F420-1 + GTP + L-Glutamate <=> Coenzyme F420 + GDP + Orthophosphate (R09400, EC 6.3.2.34). Catalysed by coenzyme F420-0:L-glutamate ligase / coenzyme F420-1:gamma-L-glutamate ligase: MSKOL_3335.

## Coenzyme F430 biosynthesis, sirohydrochlorin => coenzyme F430 (module M00836, complete in this genome)
1) Sirohydrochlorin <=> Nickel-sirohydrochlorin. Sirohydrochlorin + Nickel(2+) <=> Nickel-sirohydrochlorin + 2 H+ (R11626, EC 4.99.1.11). Catalysed by sirohydrochlorin cobalto/nickelchelatase: MSKOL_2989.
2) Nickel-sirohydrochlorin <=> Nickel-sirohydrochlorin a,c-diamide. Nickel-sirohydrochlorin + 2 ATP + 2 L-Glutamine + 2 H2O <=> Nickel-sirohydrochlorin a,c-diamide + 2 ADP + 2 L-Glutamate + 2 Orthophosphate (R11627, EC 6.3.5.12). Catalysed by Ni-sirohydrochlorin a,c-diamide synthase: MSKOL_2993.
3) Nickel-sirohydrochlorin a,c-diamide <=> 15,17(3)-Seco-F430-17(3)-acid. ATP + Nickel-sirohydrochlorin a,c-diamide + 3 Reduced acceptor + H2O <=> ADP + Orthophosphate + 15,17(3)-Seco-F430-17(3)-acid + 3 Acceptor (R11628, EC 6.3.3.7). Catalysed by Ni-sirohydrochlorin a,c-diamide reductive cyclase subunit CfbC: MSKOL_2992; Ni-sirohydrochlorin a,c-diamide reductive cyclase subunit CfbD: MSKOL_2991.
4) 15,17(3)-Seco-F430-17(3)-acid <=> Coenzyme F430. 15,17(3)-Seco-F430-17(3)-acid + ATP <=> Coenzyme F430 + ADP + Orthophosphate (R11629, EC 6.4.1.9). Catalysed by coenzyme F430 synthetase: MSKOL_2990.

## Acetyl-CoA pathway, CO2 => acetyl-CoA (module M00422, complete in this genome)
1) CO2 <=> CO. CO + H2O + 2 Oxidized ferredoxin <=> CO2 + 2 Reduced ferredoxin + 2 H+ (R07157, EC 1.2.7.4). Catalysed by anaerobic carbon-monoxide dehydrogenase, CODH/ACS complex subunit alpha: MSKOL_0967, MSKOL_3020; anaerobic carbon-monoxide dehydrogenase, CODH/ACS complex subunit epsilon: MSKOL_0966, MSKOL_3021; anaerobic carbon-monoxide dehydrogenase iron sulfur subunit: MSKOL_2295; anaerobic carbon-monoxide dehydrogenase catalytic subunit: MSKOL_2294, MSKOL_2507.
2) CO <=> Acetyl-CoA. Reaction R09096 (MSKOL_0965, MSKOL_3022, MSKOL_0963, MSKOL_3024, MSKOL_0962, MSKOL_3025), as in step 3 of module M00357. Alternatively: Acetyl-CoA + Tetrahydrosarcinapterin <=> CoA + 5-Methyl-H4SPT + CO (R10219). Catalysed by acetyl-CoA decarbonylase/synthase, CODH/ACS complex subunit beta: MSKOL_0965, MSKOL_3022; acetyl-CoA decarbonylase/synthase, CODH/ACS complex subunit delta: MSKOL_0963, MSKOL_3024; acetyl-CoA decarbonylase/synthase, CODH/ACS complex subunit gamma: MSKOL_0962, MSKOL_3025.

## Pentose phosphate pathway, archaea, fructose-6P => ribose-5P (module M00580, complete in this genome)
1) D-Fructose 6-phosphate <=> D-arabino-Hex-3-ulose 6-phosphate. D-arabino-Hex-3-ulose 6-phosphate <=> D-Fructose 6-phosphate (R05339, EC 5.3.1.27). Catalysed by 6-phospho-3-hexuloisomerase: MSKOL_1847; 3-hexulose-6-phosphate synthase / 6-phospho-3-hexuloisomerase: MSKOL_0099.
2) D-arabino-Hex-3-ulose 6-phosphate <=> D-Ribulose 5-phosphate. D-Ribulose 5-phosphate + Formaldehyde <=> D-arabino-Hex-3-ulose 6-phosphate (R05338, EC 4.1.2.43). Catalysed by bifunctional enzyme Fae/Hps: MSKOL_0070; 3-hexulose-6-phosphate synthase / 6-phospho-3-hexuloisomerase: MSKOL_0099.
3) D-Ribulose 5-phosphate <=> D-Ribose 5-phosphate. D-Ribose 5-phosphate <=> D-Ribulose 5-phosphate (R01056, EC 5.3.1.6). Catalysed by ribose 5-phosphate isomerase A: MSKOL_2103.

## CAM (Crassulacean acid metabolism), dark (module M00168, complete in this genome)
1) Phosphoenolpyruvate + CO2 <=> Oxaloacetate. Orthophosphate + Oxaloacetate <=> H2O + Phosphoenolpyruvate + CO2 (R00345, EC 4.1.1.31). Catalysed by phosphoenolpyruvate carboxylase: MSKOL_1384.
2) Oxaloacetate <=> (S)-Malate. (S)-Malate + NAD+ <=> Oxaloacetate + NADH + H+ (R00342, EC 1.1.1.37). Catalysed by malate dehydrogenase: MSKOL_0418.

## Reductive citrate cycle (Arnon-Buchanan cycle) (module M00173, partly present)
1) Acetyl-CoA <=> Pyruvate. 2 Reduced ferredoxin + Acetyl-CoA + CO2 + 2 H+ <=> 2 Oxidized ferredoxin + Pyruvate + CoA (R01196, EC 1.2.7.1, 1.2.7.11). Catalysed by pyruvate ferredoxin oxidoreductase alpha subunit: MSKOL_0078; pyruvate ferredoxin oxidoreductase beta subunit: MSKOL_0079, MSKOL_2094; pyruvate ferredoxin oxidoreductase gamma subunit: MSKOL_0076; 2-oxoglutarate/2-oxoacid ferredoxin oxidoreductase subunit alpha: MSKOL_1532; 2-oxoglutarate/2-oxoacid ferredoxin oxidoreductase subunit beta: MSKOL_1531.
2) Pyruvate <=> Phosphoenolpyruvate. ATP + Pyruvate + H2O <=> AMP + Phosphoenolpyruvate + Orthophosphate (R00199, EC 2.7.9.2). Catalysed by pyruvate, water dikinase: MSKOL_2376. Alternatively: ATP + Pyruvate + Orthophosphate <=> AMP + Phosphoenolpyruvate + Diphosphate (R00206, EC 2.7.9.1). Catalysed by pyruvate, orthophosphate dikinase: MSKOL_0503.
3) Phosphoenolpyruvate <=> Oxaloacetate. Reaction R00345 (MSKOL_1384), as in step 1 of module M00168.
Alternative to steps 2-3: Pyruvate <=> Oxaloacetate. ATP + Pyruvate + HCO3- <=> ADP + Orthophosphate + Oxaloacetate (R00344, EC 6.4.1.1). Catalysed by pyruvate carboxylase subunit A: MSKOL_2753; pyruvate carboxylase subunit B: MSKOL_2752.
4) Oxaloacetate <=> (S)-Malate. Reaction R00342 (MSKOL_0418), as in step 2 of module M00168.
5) (S)-Malate <=> Fumarate. (S)-Malate <=> Fumarate + H2O (R01082, EC 4.2.1.2). Catalysed by fumarate hydratase subunit alpha: MSKOL_1673; fumarate hydratase subunit beta: MSKOL_1674.
6) Fumarate <=> Succinate. Reaction R02164 or R00402. No gene is listed for this step.
7) Succinate <=> Succinyl-CoA. Reaction R00405. No gene is listed for this step.
8) Succinyl-CoA <=> 2-Oxoglutarate. 2 Reduced ferredoxin + Succinyl-CoA + CO2 + 2 H+ <=> 2 Oxidized ferredoxin + 2-Oxoglutarate + CoA (R01197, EC 1.2.7.11, 1.2.7.3). Catalysed by 2-oxoglutarate/2-oxoacid ferredoxin oxidoreductase subunit alpha: MSKOL_1532; 2-oxoglutarate/2-oxoacid ferredoxin oxidoreductase subunit beta: MSKOL_1531.
9) 2-Oxoglutarate <=> Isocitrate. Reaction R00267. No gene is listed for this step.
10) Isocitrate <=> cis-Aconitate. Isocitrate <=> cis-Aconitate + H2O (R01900, EC 4.2.1.3). Catalysed by aconitate hydratase A / 2-methylisocitrate dehydratase: MSKOL_0296.
11) cis-Aconitate <=> Citrate. Citrate <=> cis-Aconitate + H2O (R01325, EC 4.2.1.3). Catalysed by aconitate hydratase A / 2-methylisocitrate dehydratase: MSKOL_0296.
12) Citrate <=> (3S)-Citryl-CoA. Reaction R01322. No gene is listed for this step.
13) (3S)-Citryl-CoA <=> Oxaloacetate + Acetyl-CoA. Reaction R00354. No gene is listed for this step.

## Reductive pentose phosphate cycle (Calvin cycle) (module M00165, partly present)
1) CO2 + D-Ribulose 1,5-bisphosphate <=> 3-Phospho-D-glycerate. D-Ribulose 1,5-bisphosphate + CO2 + H2O <=> 2 3-Phospho-D-glycerate (R00024, EC 4.1.1.39). Catalysed by ribulose-bisphosphate carboxylase large chain: MSKOL_3383.
2) 3-Phospho-D-glycerate <=> 3-Phospho-D-glyceroyl phosphate. ATP + 3-Phospho-D-glycerate <=> ADP + 3-Phospho-D-glyceroyl phosphate (R01512, EC 2.7.2.3). Catalysed by phosphoglycerate kinase: MSKOL_2642.
3) 3-Phospho-D-glyceroyl phosphate <=> D-Glyceraldehyde 3-phosphate. D-Glyceraldehyde 3-phosphate + Orthophosphate + NAD+ <=> 3-Phospho-D-glyceroyl phosphate + NADH + H+ (R01061, EC 1.2.1.59). Catalysed by glyceraldehyde-3-phosphate dehydrogenase (NAD(P)+) (phosphorylating): MSKOL_2005. Alternatively: D-Glyceraldehyde 3-phosphate + Orthophosphate + NADP+ <=> 3-Phospho-D-glyceroyl phosphate + NADPH + H+ (R01063, EC 1.2.1.59). Catalysed by glyceraldehyde-3-phosphate dehydrogenase (NAD(P)+) (phosphorylating): MSKOL_2005.
4) D-Glyceraldehyde 3-phosphate <=> Glycerone phosphate (R01015, EC 5.3.1.1). Catalysed by triosephosphate isomerase (TIM): MSKOL_0071.
5) D-Glyceraldehyde 3-phosphate + Glycerone phosphate <=> D-Fructose 1,6-bisphosphate. D-Fructose 1,6-bisphosphate <=> Glycerone phosphate + D-Glyceraldehyde 3-phosphate (R01068, EC 4.1.2.13). Catalysed by fructose-bisphosphate aldolase / 6-deoxy-5-ketofructose 1-phosphate synthase: MSKOL_0932; fructose-bisphosphate aldolase / 2-amino-3,7-dideoxy-D-threo-hept-6-ulosonate synthase: MSKOL_0292, MSKOL_3399.
6) D-Fructose 1,6-bisphosphate <=> D-Fructose 6-phosphate. D-Fructose 1,6-bisphosphate + H2O <=> D-Fructose 6-phosphate + Orthophosphate (R00762, EC 3.1.3.11). Catalysed by fructose-1,6-bisphosphatase II: MSKOL_2612.
7) D-Fructose 6-phosphate + D-Glyceraldehyde 3-phosphate <=> D-Erythrose 4-phosphate + D-Xylulose 5-phosphate. Reaction R01067. No gene is listed for this step.
8) D-Erythrose 4-phosphate + Glycerone phosphate <=> Sedoheptulose 1,7-bisphosphate. Reaction R01829. No gene is listed for this step.
9) From the product of step 7: D-Erythrose 4-phosphate + D-Fructose 6-phosphate <=> Sedoheptulose 7-phosphate + D-Glyceraldehyde 3-phosphate. Reaction R08575. No gene is listed for this step.
10) From the product of step 8: Sedoheptulose 1,7-bisphosphate <=> Sedoheptulose 7-phosphate. Reaction R01845. No gene is listed for this step.
